# Pyruvate metabolism - Pseudomonas sp. Os17
KEGG pathway psos00620
Organism: Pseudomonas sp. Os17 (Prokaryotes > Bacteria > other Gammaproteobacteria > Pseudomonas)
The steps and any description are KEGG's general ones. This genome's genes are matched to them by orthology.
Class: Metabolism > Carbohydrate metabolism

Pyruvate oxidation, pyruvate => acetyl-CoA (module M00307, complete in this genome)
1. Pyruvate + Thiamin diphosphate => 2-(alpha-Hydroxyethyl)thiamine diphosphate. Pyruvate + Thiamin diphosphate <=> 2-(alpha-Hydroxyethyl)thiamine diphosphate + CO2 (R00014, EC 1.2.4.1). Catalysed by pyruvate dehydrogenase E1 component: aceE (POS17_0502).
2. 2-(alpha-Hydroxyethyl)thiamine diphosphate + Enzyme N6-(lipoyl)lysine <=> [Dihydrolipoyllysine-residue acetyltransferase] S-acetyldihydrolipoyllysine + Thiamin diphosphate (R03270, EC 1.2.4.1). Catalysed by pyruvate dehydrogenase E1 component: aceE.
3. [Dihydrolipoyllysine-residue acetyltransferase] S-acetyldihydrolipoyllysine <=> Acetyl-CoA + Enzyme N6-(dihydrolipoyl)lysine. Acetyl-CoA + Enzyme N6-(dihydrolipoyl)lysine <=> CoA + [Dihydrolipoyllysine-residue acetyltransferase] S-acetyldihydrolipoyllysine (R02569, EC 2.3.1.12). Catalysed by pyruvate dehydrogenase E2 component (dihydrolipoyllysine-residue acetyltransferase): POS17_2115, aceF (POS17_0501).
  Alternative to steps 1-3: Pyruvate => Acetyl-CoA. Pyruvate + CoA + NAD+ <=> Acetyl-CoA + CO2 + NADH + H+ (R00209, EC 1.2.1.104). Catalysed by pyruvate dehydrogenase E1 component: aceE; dihydrolipoyl dehydrogenase: POS17_2533, lpdA_2 (POS17_0273), lpdA_1 (POS17_1741); pyruvate dehydrogenase E2 component (dihydrolipoyllysine-residue acetyltransferase): POS17_2115, aceF.
4. Enzyme N6-(dihydrolipoyl)lysine <=> Enzyme N6-(lipoyl)lysine. Enzyme N6-(dihydrolipoyl)lysine + NAD+ <=> Enzyme N6-(lipoyl)lysine + NADH + H+ (R07618, EC 1.8.1.4). Catalysed by dihydrolipoyl dehydrogenase: POS17_2533, lpdA_2, lpdA_1.

C4-dicarboxylic acid cycle, NADP - malic enzyme type (module M00172, partly present)
1. Phosphoenolpyruvate => Oxaloacetate. Orthophosphate + Oxaloacetate <=> H2O + Phosphoenolpyruvate + CO2 (R00345, EC 4.1.1.31). Catalysed by phosphoenolpyruvate carboxylase: POS17_1151.
2. Oxaloacetate <=> (S)-Malate. Reaction R00343. No gene is listed for this step.
3. (S)-Malate <=> Pyruvate + CO2. (S)-Malate + NADP+ <=> Pyruvate + CO2 + NADPH + H+ (R00216, EC 1.1.1.40). Catalysed by malate dehydrogenase (oxaloacetate-decarboxylating)(NADP+): POS17_0434.
4. Pyruvate <=> Phosphoenolpyruvate. Reaction R00206. No gene is listed for this step.

Further reactions
  Acetyl-CoA <=> Acetyl phosphate. Acetyl-CoA + Orthophosphate <=> CoA + Acetyl phosphate (R00230, EC 2.3.1.8). Catalysed by phosphate acetyltransferase: POS17_0944.
  Pyruvate <=> Phosphoenolpyruvate. ATP + Pyruvate + H2O <=> AMP + Phosphoenolpyruvate + Orthophosphate (R00199, EC 2.7.9.2). Catalysed by pyruvate, water dikinase: ppsA (POS17_1877).
  Phosphoenolpyruvate => Pyruvate. ATP + Pyruvate <=> ADP + Phosphoenolpyruvate (R00200, EC 2.7.1.40). Catalysed by pyruvate kinase: POS17_4773, POS17_1718.
  Acetate <=> Acetyl-CoA. ATP + Acetate + CoA <=> ADP + Acetyl-CoA + Orthophosphate (R00229, EC 6.2.1.13). Catalysed by acetate---CoA ligase (ADP-forming): POS17_2709.
  Acetate <=> Acetyl adenylate. ATP + Acetate <=> Diphosphate + Acetyl adenylate (R00316, EC 6.2.1.1). Catalysed by acetyl-CoA synthetase: POS17_3073, acsA2 (POS17_4588), acsA_2 (POS17_5247).
  Acetyl adenylate <=> Acetyl-CoA. Acetyl adenylate + CoA <=> AMP + Acetyl-CoA (R00236, EC 6.2.1.1). Catalysed by acetyl-CoA synthetase: POS17_3073, acsA2, acsA_2.
  Acetyl-CoA => Acetoacetyl-CoA. 2 Acetyl-CoA <=> CoA + Acetoacetyl-CoA (R00238, EC 2.3.1.9). Catalysed by acetyl-CoA C-acetyltransferase: POS17_3610, POS17_3071, POS17_2305, POS17_2909, POS17_0697, POS17_3796, POS17_1845, POS17_5249.
  Acetyl-CoA => (S)-Malate. (S)-Malate + CoA <=> Acetyl-CoA + H2O + Glyoxylate (R00472, EC 2.3.3.9). Catalysed by malate synthase: POS17_5630.
  Pyruvate => Oxaloacetate. ATP + Pyruvate + HCO3- <=> ADP + Orthophosphate + Oxaloacetate (R00344, EC 6.4.1.1). Catalysed by pyruvate carboxylase subunit A: POS17_6119; pyruvate carboxylase subunit B: POS17_6118.
  Oxaloacetate => Pyruvate. Oxaloacetate <=> Pyruvate + CO2 (R00217, EC 4.1.1.112). Catalysed by oxaloacetate decarboxylase: POS17_2450.
  Acetate <=> Acetyl-CoA. Succinyl-CoA + Acetate <=> Acetyl-CoA + Succinate (R10343, EC 2.8.3.18). Catalysed by succinyl-CoA:acetate CoA-transferase: POS17_0119.
  Acetyl-CoA => Malonyl-CoA. ATP + Acetyl-CoA + HCO3- <=> ADP + Orthophosphate + Malonyl-CoA (R00742, EC 6.4.1.2). Catalysed by acetyl-CoA carboxylase, biotin carboxylase subunit: accC (POS17_4618), POS17_0663; acetyl-CoA carboxylase carboxyl transferase subunit alpha: accA (POS17_1196); acetyl-CoA carboxylase carboxyl transferase subunit beta: accD (POS17_2036); acetyl-CoA carboxylase biotin carboxyl carrier protein: POS17_0664, POS17_4619.
  Acetyl-CoA => alpha-Isopropylmalate. alpha-Isopropylmalate + CoA <=> Acetyl-CoA + 3-Methyl-2-oxobutanoic acid + H2O (R01213, EC 2.3.3.13). Catalysed by 2-isopropylmalate synthase: Marme_0270 (POS17_3597), POS17_4925.
  (R)-Lactate => Pyruvate. (R)-Lactate + Acceptor <=> Pyruvate + Reduced acceptor (R00297, EC 1.1.99.6). Catalysed by D-lactate dehydrogenase: POS17_0814.
  (R)-Lactate <=> Pyruvate. (R)-Lactate + NAD+ <=> Pyruvate + NADH + H+ (R00704, EC 1.1.1.28). Catalysed by D-lactate dehydrogenase: POS17_4524.
  Oxaloacetate <=> Phosphoenolpyruvate. ATP + Oxaloacetate <=> ADP + Phosphoenolpyruvate + CO2 (R00341, EC 4.1.1.49). Catalysed by phosphoenolpyruvate carboxykinase (ATP): POS17_0289.
  Phosphoenolpyruvate => Pyruvate. Nucleoside triphosphate + Pyruvate <=> NDP + Phosphoenolpyruvate (R02320, EC 2.7.1.40). Catalysed by pyruvate kinase: POS17_4773, POS17_1718.
  (S)-Malate <=> Fumarate. (S)-Malate <=> Fumarate + H2O (R01082, EC 4.2.1.2). Catalysed by fumarate hydratase, class I: POS17_4778; fumarate hydratase, class II: fumC (POS17_0913), fumC_2 (POS17_2085), POS17_4404.
  (S)-Malate <=> Oxaloacetate. (S)-Malate + FAD <=> Oxaloacetate + FADH2 (R01257, EC 1.1.5.4). Catalysed by malate dehydrogenase (quinone): POS17_5097, POS17_2419.
  Ethanol <=> Acetaldehyde. Ethanol + NADP+ <=> Acetaldehyde + NADPH + H+ (R00746, EC 1.1.1.2). Catalysed by alcohol dehydrogenase (NADP+): POS17_3405, POS17_1830.
  Acetaldehyde <=> Acetyl-CoA. Acetaldehyde + CoA + NAD+ <=> Acetyl-CoA + NADH + H+ (R00228, EC 1.2.1.10). Catalysed by acetaldehyde dehydrogenase: xylQ (POS17_2262).
  Acetaldehyde <=> Acetate. Acetaldehyde + NAD+ + H2O <=> Acetate + NADH + H+ (R00710, EC 1.2.1.3). Catalysed by aldehyde dehydrogenase (NAD+): xylC (POS17_3603), POS17_3802.
  Acetaldehyde <=> Acetate. Acetaldehyde + NADP+ + H2O <=> Acetate + NADPH + H+ (R00711, EC 1.2.1.-). Catalysed by aldehyde dehydrogenase: aldA (POS17_5427), POS17_2171.
  Ethanol <=> Acetaldehyde. Ethanol + NAD+ <=> Acetaldehyde + NADH + H+ (R00754, EC 1.1.1.1). Catalysed by S-(hydroxymethyl)glutathione dehydrogenase / alcohol dehydrogenase: POS17_1205; alcohol dehydrogenase, propanol-preferring: POS17_3712; alcohol dehydrogenase: POS17_1420.
  (R)-S-Lactoylglutathione => (R)-Lactate. (R)-S-Lactoylglutathione + H2O <=> Glutathione + (R)-Lactate (R01736, EC 3.1.2.6). Catalysed by hydroxyacylglutathione hydrolase: gloB (POS17_2772), POS17_5071.
  Methylglyoxal => Pyruvate. Methylglyoxal + NAD+ + H2O <=> Pyruvate + NADH + H+ (R00203, EC 1.2.1.22). Catalysed by lactaldehyde dehydrogenase / glycolaldehyde dehydrogenase: POS17_3717.
  (S)-Lactaldehyde => (S)-Lactate. (S)-Lactaldehyde + NAD+ + H2O <=> (S)-Lactate + NADH + H+ (R01446, EC 1.2.1.22). Catalysed by lactaldehyde dehydrogenase / glycolaldehyde dehydrogenase: POS17_3717.
  (R)-S-Lactoylglutathione <=> Methylglyoxal. (R)-S-Lactoylglutathione <=> Glutathione + Methylglyoxal (R02530, EC 4.4.1.5). Catalysed by lactoylglutathione lyase: POS17_3374, POS17_3694.
  Ethanol <=> Acetaldehyde. Ethanol + 2 Ferricytochrome c <=> 2 Ferrocytochrome c + Acetaldehyde + 2 H+ (R05198, EC 1.1.2.8). Catalysed by alcohol dehydrogenase (cytochrome c): pedE (POS17_2165), pedH (POS17_2170).
  Ethanol => Acetaldehyde. Ethanol + Ubiquinone <=> Acetaldehyde + Ubiquinol (R09479, EC 1.1.5.5). Catalysed by alcohol dehydrogenase (quinone), cytochrome c subunit: POS17_0059.

Other genes on the map
  POS17_1008: D-isomer specific 2-hydroxyacid dehydrogenase family protein [K00090; EC 1.1.1.79, 1.1.1.81, 1.1.1.215]

Modules complete in this genome
  Pyruvate oxidation, pyruvate => acetyl-CoA (M00307)
